Cardiolipin Biosynthesis CL(14:1(11Z)/18:1(11Z)/18:1(9Z)/18:1(11Z)) (PW010281)

Organism: Saccharomyces cerevisiae S288C
Source: YMDB

Proteins
Probable 1-acyl-sn-glycerol-3-phosphate acyltransferase (SLC1, YDL052C, P33333); Glycerol-3-phosphate O-acyltransferase 1 (GPT1, YBL011W, P32784); Glycerol-3-phosphate O-acyltransferase 2 (GPT2, YKR067W, P36148); Lysophospholipid acyltransferase (ALE1, YOR175C, Q08548); CDP-diacylglycerol--glycerol-3-phosphate 3-phosphatidyltransferase (PGS1, YCL004W, P25578); Phosphatidate cytidylyltransferase (CDS1, YBR029C, P38221); Cardiolipin synthase (CRD1, YDL142C, Q07560); Lipase 5 (TGL5, YOR081C, Q12043); Lipase 4 (TGL4, YKR089C, P36165); Phosphatidylglycerophosphatase GEP4, mitochondrial (GEP4, YHR100C, P38812); Taz1p (N1NWI7); Cld1p (N1P9W4); Mitochondrial distribution and morphology protein 35 (MDM35, YKL053C-A, O60200); Mitochondrial distribution and morphology protein 10 (MDM10, YAL010C, P18409); Maintenance of mitochondrial morphology protein 1 (MMM1, YLL006W, P41800); Mitochondrial distribution and morphology protein 34 (MDM34, YGL219C, P53083); Phosphatidate cytidylyltransferase, mitochondrial (TAM41, YGR046W, P53230); Protein UPS1, mitochondrial (UPS1, YLR193C, Q05776); Lysophosphatidic acid:oleoyl-CoA acyltransferase 1 (LOA1, YPR139C, Q06508); Mitochondrial distribution and morphology protein 12 (MDM12, YOL009C, Q92328)

Metabolites
Coenzyme A; Glycerol 3-phosphate; Pyrophosphate; LPA(16:0/0:0); Cytidine triphosphate; Palmityl-CoA; Dihydroxyacetone phosphate; Cytidine monophosphate; NADPH; NADP; hexadec-2-enoyl-CoA; palmitoyl-CoA; hydron; water; phosphate; PA(16:0/16:1(9Z)); CL(14:1(11Z)/18:1(11Z)/18:1(9Z)/18:1(11Z)); 1-MLCL(0:0/16:0/16:0/16:0); 2-MLCL(16:0/16:0/16:0/0:0); CDP-DG(14:1(11Z)/18:1(11Z)); CDP-DG(18:1(9Z)/18:1(11Z)); PA(14:1(11Z)/18:1(11Z)); PGP(14:1(11Z)/18:1(11Z)); PG(14:1(11Z)/18:1(11Z)); Glycerone phosphate

Reactions of these enzymes among the pathway's metabolites
1. PA(14:1(11Z)/18:1(11Z)) + Hydrogen Ion + Cytidine triphosphate => Pyrophosphate + CDP-DG(14:1(11Z)/18:1(11Z)); enzyme: Phosphatidate cytidylyltransferase (CDS1), Phosphatidate cytidylyltransferase, mitochondrial (TAM41)
2. CDP-DG(14:1(11Z)/18:1(11Z)) + Glycerol 3-phosphate => PGP(14:1(11Z)/18:1(11Z)) + Hydrogen Ion + Cytidine monophosphate; enzyme: CDP-diacylglycerol--glycerol-3-phosphate 3-phosphatidyltransferase (PGS1)
3. PGP(14:1(11Z)/18:1(11Z)) + Water => Phosphate + PG(14:1(11Z)/18:1(11Z)); enzyme: Phosphatidylglycerophosphatase GEP4, mitochondrial (GEP4)
4. PG(14:1(11Z)/18:1(11Z)) + CDP-DG(18:1(9Z)/18:1(11Z)) => Cytidine monophosphate + Hydrogen Ion + CL(14:1(11Z)/18:1(11Z)/18:1(9Z)/18:1(11Z)); enzyme: Cardiolipin synthase (CRD1)
5. CL(14:1(11Z)/18:1(11Z)/18:1(9Z)/18:1(11Z)) => 1-MLCL(0:0/16:0/16:0/16:0); enzyme: Cld1p (N1P9W4)
6. 2-MLCL(16:0/16:0/16:0/0:0) => CL(14:1(11Z)/18:1(11Z)/18:1(9Z)/18:1(11Z)); enzyme: Taz1p (N1NWI7)